# Cardiolipin Biosynthesis CL(18:0/20:5(5Z,8Z,11Z,14Z,17Z)/22:6(4Z,7Z,10Z,13Z,16Z,19Z)/22:5(7Z,10Z,13Z,16Z,19Z)) (SMP0213313)

Organism: Homo sapiens
Category: Metabolite Pathway / Metabolic

## Description
Cardiolipin (CL) is an important component of the inner mitochondrial membrane where it constitutes about 20% of the total lipid composition. It is essential for the optimal function of numerous enzymes that are involved in mitochondrial energy metabolism (Wikipedia). Cardiolipin biosynthesis occurs mainly in the mitochondria, but there also exists an alternative synthesis route for CDP-diacylglycerol that takes place in the endoplasmic reticulum. This second route may supplement this pathway. All membrane-localized enzymes are coloured dark green in the image. First, dihydroxyacetone phosphate (or glycerone phosphate) from glycolysis is used by the cytosolic enzyme glycerol-3-phosphate dehydrogenase [NAD(+)] to synthesize sn-glycerol 3-phosphate. Second, the mitochondrial outer membrane enzyme glycerol-3-phosphate acyltransferase esterifies an acyl-group to the sn-1 position of sn-glycerol 3-phosphate to form 1-acyl-sn-glycerol 3-phosphate (lysophosphatidic acid or LPA). Third, the enzyme 1-acyl-sn-glycerol-3-phosphate acyltransferase converts LPA into phosphatidic acid (PA or 1,2-diacyl-sn-glycerol 3-phosphate) by esterifying an acyl-group to the sn-2 position of the glycerol backbone. PA is then transferred to the inner mitochondrial membrane to continue cardiolipin synthesis. Fourth, magnesium-dependent phosphatidate cytidylyltransferase catalyzes the conversion of PA into CDP-diacylglycerol. Fifth, CDP-diacylglycerol--glycerol-3-phosphate 3-phosphatidyltransferase synthesizes phosphatidylglycerophosphate (PGP). Sixth, phosphatidylglycerophosphatase and protein-tyrosine phosphatase dephosphorylates PGP to form phosphatidylglycerol (PG). Last, cardiolipin synthase catalyzes the synthesis of cardiolipin by transferring a phosphatidyl group from a second CDP-diacylglycerol to PG. It requires a divalent metal cation cofactor.

## Reactions among these elements
1. Dihydroxyacetone phosphate + NADH => Glycerol 3-phosphate + NAD; enzyme: Glycerol-3-phosphate dehydrogenase [NAD(+)], cytoplasmic (GPD1)
2. CDP-DG(18:0/20:5(5Z,8Z,11Z,14Z,17Z)) + Glycerol 3-phosphate => PGP(18:0/20:5(5Z,8Z,11Z,14Z,17Z)) + Cytidine monophosphate; enzyme: CDP-diacylglycerol--glycerol-3-phosphate 3-phosphatidyltransferase, mitochondrial
3. LysoPA(18:0/0:0) + Eicosapentaenoyl-CoA => Coenzyme A + PA(18:0/20:5(5Z,8Z,11Z,14Z,17Z)); enzyme: 1-Acyl-sn-glycerol-3-phosphate acyltransferase epsilon

## Proteins
Glycerol-3-phosphate dehydrogenase [NAD(+)], cytoplasmic (GPD1, P21695); 1-Acyl-sn-glycerol-3-phosphate acyltransferase epsilon (AGPAT5, Q9NUQ2); Phosphatidate cytidylyltransferase 2 (CDS2, O95674); CDP-diacylglycerol--glycerol-3-phosphate 3-phosphatidyltransferase, mitochondrial (PGS1, Q32NB8); Phosphatidylglycerophosphatase and protein-tyrosine phosphatase 1 (PTPMT1, Q8WUK0); Cardiolipin synthase (CRLS1, Q9UJA2); Glycerol-3-phosphate acyltransferase

## Genes in the diagram
GPAM

## Metabolites
CDP-DG(18:0/20:5(5Z,8Z,11Z,14Z,17Z)); CDP-DG(22:6(4Z,7Z,10Z,13Z,16Z,19Z)/22:5(7Z,10Z,13Z,16Z,19Z)); Coenzyme A; Cytidine monophosphate; Cytidine triphosphate; Dihydroxyacetone phosphate; Eicosapentaenoyl-CoA; Glycerol 3-phosphate; Heptadecanoyl-CoA; Hydrogen Ion; LysoPA(18:0/0:0); NAD; NADH; PA(18:0/20:5(5Z,8Z,11Z,14Z,17Z)); PG(16:0/16:0); PGP(18:0/20:5(5Z,8Z,11Z,14Z,17Z)); Phosphate; Pyrophosphate; Water

## References
PMID 16678169, PMID 21173190, PMID 22409430, PMID 18238778, PMID 16460752, PMID 24549054, PMID 7772607, PMID 14702039, PMID 17974005